One subsystem of filtered-Reactions.tbl (DriesClose/Validation-PaRMMoSaHN), a genome-scale metabolic model of an organism or community that the file does not name: 5 reactions and 3 genes.

1. ATP:nicotinamide-nucleotide adenylyltransferase, EC 2.7.7.18
   ATP + Nicotinamide ribonucleotide ⇌ PPi + NAD  (cytosol)
   Genes: MAHDIM_06300
   KEGG R00137; MetaNetX MNXR95841

2. Nicotinamide amidohydrolase, EC 3.5.1.19
   H2O + Nicotinamide → NH3 + Niacin  (cytosol)
   Genes: MAHDIM_01415
   KEGG R01268; MetaNetX MNXR101977

3. Nicotinate D-ribonucleotide:diphosphate phosphoribosyltransferase, EC 6.3.4.21, 2.4.2.11
   PRPP + Niacin → PPi + Nicotinate ribonucleotide  (cytosol)
   Genes: MAHDIM_06310

4. ATP:nicotinamide-nucleotide adenylyltransferase, EC 2.7.7.18
   ATP + Nicotinate ribonucleotide ⇌ PPi + Deamido-NAD  (cytosol)
   Genes: MAHDIM_06300
   KEGG R03005; MetaNetX MNXR101978

5. nicotinic acid mononucleotide pyrophosphorylase, EC 6.3.4.21, 2.4.2.11
   H2O + ATP + PRPP + Niacin → PPi + Phosphate + H+ + ADP + Nicotinate ribonucleotide  (cytosol)
   Genes: MAHDIM_06310
   KEGG R01724; MetaNetX MNXR101909

Genes: MAHDIM_06300, MAHDIM_01415, MAHDIM_06310

Subsystem: NAD salvage pathway V (PNC V cycle)